# Vitamin B6 metabolism - Listeria ivanovii subsp. ivanovii WSLC 3010
KEGG pathway lii00750
Organism: Listeria ivanovii subsp. ivanovii WSLC 3010 (Prokaryotes > Bacteria > Bacilli > Listeria)
Derived from the reference map by orthology, which does not show that the pathway is active here.
Class: Metabolism > Metabolism of cofactors and vitamins

[Reactions]
2-Oxo-3-hydroxy-4-phosphobutanoate <=> O-Phospho-4-hydroxy-L-threonine. O-Phospho-4-hydroxy-L-threonine + 2-Oxoglutarate <=> 2-Oxo-3-hydroxy-4-phosphobutanoate + L-Glutamate (R05085, EC 2.6.1.52). Catalysed by phosphoserine aminotransferase: JL52_00125.
D-Ribose 5-phosphate + D-Glyceraldehyde 3-phosphate + L-Glutamine => Pyridoxal phosphate. D-Ribose 5-phosphate + D-Glyceraldehyde 3-phosphate + L-Glutamine <=> Pyridoxal phosphate + L-Glutamate + 3 H2O + Orthophosphate (R10089, EC 4.3.3.6). Catalysed by pyridoxal 5'-phosphate synthase pdxS subunit: JL52_10975; pyridoxal 5'-phosphate synthase pdxT subunit: JL52_10980.
O-Phospho-4-hydroxy-L-threonine => 4-Hydroxy-L-threonine. O-Phospho-4-hydroxy-L-threonine + H2O <=> 4-Hydroxy-L-threonine + Orthophosphate (R05086, EC 4.2.3.1). Catalysed by threonine synthase: JL52_12945.
Pyridoxal => Pyridoxal phosphate. ATP + Pyridoxal <=> ADP + Pyridoxal phosphate (R00174, EC 2.7.1.35). Catalysed by pyridoxine kinase: JL52_03310.
Pyridoxine => Pyridoxine phosphate. ATP + Pyridoxine <=> ADP + Pyridoxine phosphate (R01909, EC 2.7.1.35). Catalysed by pyridoxine kinase: JL52_03310.
Pyridoxamine => Pyridoxamine phosphate. ATP + Pyridoxamine <=> ADP + Pyridoxamine phosphate (R02493, EC 2.7.1.35). Catalysed by pyridoxine kinase: JL52_03310.

[Compounds on the reference map, across all species]
Pyridoxal phosphate; L-Glutamine; D-Ribose 5-phosphate; D-Glyceraldehyde 3-phosphate; Succinate semialdehyde; Pyridoxal; Glycolaldehyde; D-Erythrose 4-phosphate; Pyridoxine; Pyridoxamine; Pyridoxine phosphate; Pyridoxamine phosphate; 4-Pyridoxate; 4-Pyridoxolactone; 2-(Acetamidomethylene)succinate; 3-Hydroxy-2-methylpyridine-5-carboxylate; 4-Phospho-D-erythronate; 2-(Hydroxymethyl)-4-oxobutanoate; 3-Hydroxy-2-methylpyridine-4,5-dicarboxylate; 2-(Hydroxymethyl)-3-(acetamidomethylene)succinate; 3-Hydroxy-4-hydroxymethyl-2-methylpyridine-5-carboxylate; 2-Methyl-3-hydroxy-5-formylpyridine-4-carboxylate; Isopyridoxal; 5-Pyridoxolactone; 2-Oxo-3-hydroxy-4-phosphobutanoate; O-Phospho-4-hydroxy-L-threonine; 4-Hydroxy-L-threonine; 2-Amino-3-oxo-4-phosphonooxybutyrate; 3-Amino-2-oxopropyl phosphate

[Modules complete in this genome]
Pyridoxal phosphate biosynthesis, R5P + glyceraldehyde-3P + glutamine => pyridoxal-P (M00916)

[Related pathways]
Glycolysis / Gluconeogenesis; Pentose phosphate pathway; Glyoxylate and dicarboxylate metabolism; Butanoate metabolism; Thiamine metabolism
